Path2Models BMID000000142383: Styrene degradation
Organism: Halanaerobium praevalens (strain ATCC 33744 / DSM 2228 / GSL)
3 reactions and 2 genes.
The model assigns no subsystems; reactions are grouped by the KEGG pathway of their KEGG reaction, so a group may be only a fragment of its pathway. Arrows are two-way because the pipeline did not curate directions.

- H(+) + H2O + 2-phenylacetamide <-> H(+) + NH4(+) + phenylacetate in the intracellular. 2-phenylacetamide amidohydrolase (EC 3.5.1.4), encoded by Hprae_1543.
- H2O + acrylamide <-> acrylate + NH4(+) in the intracellular. R05551 (EC 3.5.1.4, 3.5.1.49), encoded by Hprae_1543.
- (S)-lactate + acetyl-CoA(4-) <-> lactoyl-CoA(4-) + acetate in the intracellular. R05508 (EC 2.8.3.1), encoded by Hprae_0116.